A KEGG organism pathway
Organism: Mycobacterium malmoense (Prokaryotes > Bacteria > Actinomycetota > Mycobacterium) (part 4 of 8)
Derived from the reference map by orthology, which does not show that the pathway is active here.

[Reaction sequence 54]
8. From the product of step 2: Very-long-chain acyl-[acyl-carrier protein] + Malonyl-[acyl-carrier protein] => Very-long-chain 3-oxoacyl-[acyl-carrier protein]. Very-long-chain acyl-[acyl-carrier protein] + Malonyl-[acyl-carrier protein] <=> Very-long-chain 3-oxoacyl-[acyl-carrier protein] + CO2 + Acyl-carrier protein (R13262, EC 2.3.1.293). Catalysed by meromycolic acid 3-oxoacyl-[acyl-carrier protein] synthase I: K3U93_14875.
9. Very-long-chain 3-oxoacyl-[acyl-carrier protein] => Very-long-chain (3R)-3-hydroxyacyl-[acyl-carrier protein]. Very-long-chain (3R)-3-hydroxyacyl-[acyl-carrier protein] + NADP+ <=> Very-long-chain 3-oxoacyl-[acyl-carrier protein] + NADPH + H+ (R13263, EC 1.1.1.-). Catalysed by meromycolic acid 3-oxoacyl-[acyl-carrier protein] reductase: K3U93_10430.
10. Very-long-chain (3R)-3-hydroxyacyl-[acyl-carrier protein] => Very-long-chain trans-2-enoyl-[acyl-carrier protein]. Very-long-chain (3R)-3-hydroxyacyl-[acyl-carrier protein] <=> Very-long-chain trans-2-enoyl-[acyl-carrier protein] + H2O (R13264, EC 4.2.1.-). Catalysed by meromycolic acid (3R)-3-hydroxyacyl-[acyl-carrier protein] dehydratase HadA: hadA; meromycolic acid (3R)-3-hydroxyacyl-[acyl-carrier protein] dehydratase HadB: hadB.
11. Very-long-chain trans-2-enoyl-[acyl-carrier protein] => Very-long-chain acyl-[acyl-carrier protein]. Very-long-chain acyl-[acyl-carrier protein] + NAD+ <=> Very-long-chain trans-2-enoyl-[acyl-carrier protein] + NADH + H+ (R13265, EC 1.3.1.118). Catalysed by meromycolic acid enoyl-[acyl-carrier protein] reductase: fabI.
12. From the product of step 2: Ultra-long-chain mono-unsaturated acyl-[acyl-carrier protein] + Malonyl-[acyl-carrier protein] <=> Ultra-long-chain mono-unsaturated 3-oxo-fatty acyl-[acyl-carrier protein]. Ultra-long-chain mono-unsaturated acyl-[acyl-carrier protein] + Malonyl-[acyl-carrier protein] <=> Ultra-long-chain mono-unsaturated 3-oxo-fatty acyl-[acyl-carrier protein] + CO2 + Acyl-carrier protein (R13266, EC 2.3.1.293). Catalysed by meromycolic acid 3-oxoacyl-[acyl-carrier protein] synthase I: K3U93_14875.
13. Ultra-long-chain mono-unsaturated 3-oxo-fatty acyl-[acyl-carrier protein] <=> Ultra-long-chain mono-unsaturated (3R)-3-hydroxyacyl-[acyl-carrier protein]. Ultra-long-chain mono-unsaturated (3R)-3-hydroxyacyl-[acyl-carrier protein] + NADP+ <=> Ultra-long-chain mono-unsaturated 3-oxo-fatty acyl-[acyl-carrier protein] + NADPH + H+ (R13267, EC 1.1.1.-). Catalysed by meromycolic acid 3-oxoacyl-[acyl-carrier protein] reductase: K3U93_10430.
14. Ultra-long-chain mono-unsaturated (3R)-3-hydroxyacyl-[acyl-carrier protein] <=> Ultra-long-chain mono-unsaturated trans-2-enoyl-[acyl-carrier protein]. Ultra-long-chain mono-unsaturated (3R)-3-hydroxyacyl-[acyl-carrier protein] <=> Ultra-long-chain mono-unsaturated trans-2-enoyl-[acyl-carrier protein] + H2O (R13268, EC 4.2.1.-). Catalysed by meromycolic acid (3R)-3-hydroxyacyl-[acyl-carrier protein] dehydratase HadA: hadA; meromycolic acid (3R)-3-hydroxyacyl-[acyl-carrier protein] dehydratase HadB: hadB.
15. Ultra-long-chain mono-unsaturated trans-2-enoyl-[acyl-carrier protein] <=> Ultra-long-chain mono-unsaturated acyl-[acyl-carrier protein]. Ultra-long-chain mono-unsaturated acyl-[acyl-carrier protein] + NAD+ <=> Ultra-long-chain mono-unsaturated trans-2-enoyl-[acyl-carrier protein] + NADH + H+ (R13269, EC 1.3.1.118). Catalysed by meromycolic acid enoyl-[acyl-carrier protein] reductase: fabI.
16. From the product of step 2: Ultra-long-chain di-unsaturated acyl-[acyl-carrier protein] + Malonyl-[acyl-carrier protein] <=> Ultra-long-chain di-unsaturated 3-oxo-fatty acyl-[acyl-carrier protein]. Ultra-long-chain di-unsaturated acyl-[acyl-carrier protein] + Malonyl-[acyl-carrier protein] <=> Ultra-long-chain di-unsaturated 3-oxo-fatty acyl-[acyl-carrier protein] + CO2 + Acyl-carrier protein (R13270, EC 2.3.1.294). Catalysed by meromycolic acid 3-oxoacyl-[acyl-carrier protein] synthase II: K3U93_14880.
17. Ultra-long-chain di-unsaturated 3-oxo-fatty acyl-[acyl-carrier protein] <=> Ultra-long-chain di-unsaturated (3R)-3-hydroxyacyl-[acyl-carrier protein]. Ultra-long-chain di-unsaturated (3R)-3-hydroxyacyl-[acyl-carrier protein] + NADP+ <=> Ultra-long-chain di-unsaturated 3-oxo-fatty acyl-[acyl-carrier protein] + NADPH + H+ (R13271, EC 1.1.1.-). Catalysed by meromycolic acid 3-oxoacyl-[acyl-carrier protein] reductase: K3U93_10430.
18. Ultra-long-chain di-unsaturated (3R)-3-hydroxyacyl-[acyl-carrier protein] <=> Ultra-long-chain di-unsaturated trans-2-enoyl-[acyl-carrier protein]. Ultra-long-chain di-unsaturated (3R)-3-hydroxyacyl-[acyl-carrier protein] <=> Ultra-long-chain di-unsaturated trans-2-enoyl-[acyl-carrier protein] + H2O (R13272, EC 4.2.1.-). Catalysed by meromycolic acid (3R)-3-hydroxyacyl-[acyl-carrier protein] dehydratase HadB: hadB; meromycolic acid (3R)-3-hydroxyacyl-[acyl-carrier protein] dehydratase HadC: hadC (K3U93_04030); meromycolic acid (3R)-3-hydroxyacyl-[acyl-carrier protein] dehydratase HadD: K3U93_20880.
19. Ultra-long-chain di-unsaturated trans-2-enoyl-[acyl-carrier protein] <=> Ultra-long-chain di-unsaturated acyl-[acyl-carrier protein]. Ultra-long-chain di-unsaturated acyl-[acyl-carrier protein] + NAD+ <=> Ultra-long-chain di-unsaturated trans-2-enoyl-[acyl-carrier protein] + NADH + H+ (R13273, EC 1.3.1.118). Catalysed by meromycolic acid enoyl-[acyl-carrier protein] reductase: fabI.

[Reaction sequence 55 (genes listed for only part of it)]
1. Acetyl-CoA <=> Pyruvate. Reaction R01196 (K3U93_16240, K3U93_16235, nifJ), as in the alternative to steps 1-3 of reaction sequence 39. Alternatively: Reaction R10866 (nifJ), as in the alternative to steps 1-3 of reaction sequence 39.
2. Pyruvate <=> Phosphoenolpyruvate. ATP + Pyruvate + H2O <=> AMP + Phosphoenolpyruvate + Orthophosphate (R00199, EC 2.7.9.2). Catalysed by pyruvate, water dikinase: ppsA (K3U93_00740). Alternatively: ATP + Pyruvate + Orthophosphate <=> AMP + Phosphoenolpyruvate + Diphosphate (R00206, EC 2.7.9.1). Catalysed by pyruvate, orthophosphate dikinase: K3U93_18865.
3. Phosphoenolpyruvate <=> Oxaloacetate. Orthophosphate + Oxaloacetate <=> H2O + Phosphoenolpyruvate + CO2 (R00345, EC 4.1.1.31). Catalysed by phosphoenolpyruvate carboxylase: ppc (K3U93_10230).
  Alternative to steps 2-3: Pyruvate <=> Oxaloacetate. ATP + Pyruvate + HCO3- <=> ADP + Orthophosphate + Oxaloacetate (R00344, EC 6.4.1.1). Catalysed by pyruvate carboxylase: K3U93_23670.
4. Oxaloacetate <=> (S)-Malate. Reaction R00342 (K3U93_18010), as in step 10 of reaction sequence 3.
5. (S)-Malate <=> Fumarate. Reaction R01082 (K3U93_19040), as in step 9 of reaction sequence 3.
6. Fumarate <=> Succinate. Reaction R02164 (K3U93_02255, sdhA, K3U93_02250, K3U93_05170, sdhC, K3U93_05180), as in step 8 of reaction sequence 3.
7. Succinate <=> Succinyl-CoA. Reaction R00405 (sucD, sucC), as in step 7 of reaction sequence 3.
8. Succinyl-CoA <=> 2-Oxoglutarate. Reaction R01197 (K3U93_16240, K3U93_16235), as in the alternative to steps 4-5 of reaction sequence 3.
9. 2-Oxoglutarate <=> Isocitrate. Reaction R00267 (K3U93_05100), as in step 3 of reaction sequence 3.
10. Isocitrate <=> cis-Aconitate. Reaction R01900 (K3U93_10390), as in step 2 of reaction sequence 3.
11. cis-Aconitate <=> Citrate. Reaction R01325 (K3U93_10390), as in step 2 of reaction sequence 3.
12. Citrate <=> (3S)-Citryl-CoA. Reaction R01322. No gene is listed for this step.
13. (3S)-Citryl-CoA <=> Oxaloacetate + Acetyl-CoA. Reaction R00354. No gene is listed for this step.

[Reaction sequence 56 (genes listed for only part of it)]
1. GTP <=> Formamidopyrimidine nucleoside triphosphate. GTP + H2O <=> Formamidopyrimidine nucleoside triphosphate (R00428, EC 3.5.4.16). Catalysed by GTP cyclohydrolase IA: folE (K3U93_22940).
2. Formamidopyrimidine nucleoside triphosphate <=> 2,5-Diaminopyrimidine nucleoside triphosphate. Formamidopyrimidine nucleoside triphosphate + H2O <=> 2,5-Diaminopyrimidine nucleoside triphosphate + Formate (R05046, EC 3.5.4.16). Catalysed by GTP cyclohydrolase IA: folE.
3. 2,5-Diaminopyrimidine nucleoside triphosphate <=> 2,5-Diamino-6-(5'-triphosphoryl-3',4'-trihydroxy-2'-oxopentyl)-amino-4-oxopyrimidine (R05048, EC 3.5.4.16). Catalysed by GTP cyclohydrolase IA: folE.
4. 2,5-Diamino-6-(5'-triphosphoryl-3',4'-trihydroxy-2'-oxopentyl)-amino-4-oxopyrimidine <=> 7,8-Dihydroneopterin 3'-triphosphate. 7,8-Dihydroneopterin 3'-triphosphate + H2O <=> 2,5-Diamino-6-(5'-triphosphoryl-3',4'-trihydroxy-2'-oxopentyl)-amino-4-oxopyrimidine (R04639, EC 3.5.4.16). Catalysed by GTP cyclohydrolase IA: folE.
5. 7,8-Dihydroneopterin 3'-triphosphate <=> Dihydroneopterin phosphate. Reaction R04638. No gene is listed for this step.
6. Dihydroneopterin phosphate <=> 7,8-Dihydroneopterin. Reaction R04621. No gene is listed for this step.
7. 7,8-Dihydroneopterin <=> 6-(Hydroxymethyl)-7,8-dihydropterin. 7,8-Dihydroneopterin <=> Glycolaldehyde + 6-(Hydroxymethyl)-7,8-dihydropterin (R03504, EC 4.1.2.25). Catalysed by 7,8-dihydroneopterin aldolase/epimerase/oxygenase: folB (K3U93_22930).
8. 6-(Hydroxymethyl)-7,8-dihydropterin <=> 6-Hydroxymethyl-7,8-dihydropterin diphosphate. ATP + 6-(Hydroxymethyl)-7,8-dihydropterin <=> AMP + 6-Hydroxymethyl-7,8-dihydropterin diphosphate (R03503, EC 2.7.6.3). Catalysed by 2-amino-4-hydroxy-6-hydroxymethyldihydropteridine diphosphokinase: folK (K3U93_22925).
9. From the product of step 7: 6-(Hydroxymethyl)-7,8-dihydropterin <=> Dihydropteroate. 6-(Hydroxymethyl)-7,8-dihydropterin + 4-Aminobenzoate <=> Dihydropteroate + H2O (R03066, EC 2.5.1.15). Catalysed by dihydropteroate synthase: folP (K3U93_18155), folP (K3U93_22935).
10. From the product of step 8: 6-Hydroxymethyl-7,8-dihydropterin diphosphate <=> Dihydropteroate. 6-Hydroxymethyl-7,8-dihydropterin diphosphate + 4-Aminobenzoate <=> Diphosphate + Dihydropteroate (R03067, EC 2.5.1.15). Catalysed by dihydropteroate synthase: folP.
11. Dihydropteroate <=> Dihydrofolate. ATP + Dihydropteroate + L-Glutamate <=> ADP + Orthophosphate + Dihydrofolate (R02237, EC 6.3.2.12, 6.3.2.17). Catalysed by dihydrofolate synthase / folylpolyglutamate synthase: K3U93_16170.
12. Dihydrofolate <=> Tetrahydrofolate. Tetrahydrofolate + NAD+ <=> Dihydrofolate + NADH + H+ (R00936, EC 1.5.1.3). Catalysed by dihydrofolate reductase: K3U93_08670. Alternatively: Tetrahydrofolate + NADP+ <=> Dihydrofolate + NADPH + H+ (R00939, EC 1.5.1.3). Catalysed by dihydrofolate reductase: K3U93_08670.

[Reaction sequence 57]
1. Uroporphyrinogen III <=> Precorrin 2. Reaction R03194 (cobA, K3U93_20845), as in step 6 of reaction sequence 15.
2. Precorrin 2 <=> Precorrin 3A. S-Adenosyl-L-methionine + Precorrin 2 <=> S-Adenosyl-L-homocysteine + Precorrin 3A + H+ (R03948, EC 2.1.1.130). Catalysed by precorrin-2 C20-methyltransferase / precorrin-3B C17-methyltransferase: K3U93_13785.
3. Precorrin 3A <=> Precorrin 3B. Precorrin 3A + Oxygen + NADH + H+ <=> Precorrin 3B + NAD+ + H2O (R05217, EC 1.14.13.83). Catalysed by precorrin-3B synthase: cobG (K3U93_13775).
4. Precorrin 3B <=> Precorrin 4. S-Adenosyl-L-methionine + Precorrin 3B <=> S-Adenosyl-L-homocysteine + Precorrin 4 (R05180, EC 2.1.1.131). Catalysed by precorrin-2 C20-methyltransferase / precorrin-3B C17-methyltransferase: K3U93_13785.
5. Precorrin 4 <=> Precorrin 5. S-Adenosyl-L-methionine + Precorrin 4 <=> S-Adenosyl-L-homocysteine + Precorrin 5 (R05181, EC 2.1.1.133). Catalysed by precorrin-4/cobalt-precorrin-4 C11-methyltransferase: cobM (K3U93_13815).
6. Precorrin 5 <=> Precorrin 6X. Precorrin 6X + Acetate + S-Adenosyl-L-homocysteine <=> Precorrin 5 + S-Adenosyl-L-methionine + H2O (R05219, EC 2.1.1.152). Catalysed by precorrin-6A synthase: cobF (K3U93_19920).
7. Precorrin 6X <=> Precorrin 6Y. Precorrin 6Y + NADP+ <=> Precorrin 6X + NADPH + H+ (R05150, EC 1.3.1.54). Catalysed by precorrin-6A/cobalt-precorrin-6A reductase: K3U93_13810.
8. Precorrin 6Y <=> Precorrin 8X. 2 S-Adenosyl-L-methionine + Precorrin 6Y <=> 2 S-Adenosyl-L-homocysteine + Precorrin 8X + CO2 (R05149, EC 2.1.1.132). Catalysed by precorrin-6B C5,15-methyltransferase / cobalt-precorrin-6B C5,C15-methyltransferase: cbiE (K3U93_13820).
9. Precorrin 8X <=> Hydrogenobyrinate (R05177, EC 5.4.99.61). Catalysed by precorrin-8X/cobalt-precorrin-8 methylmutase: K3U93_13780.
10. Hydrogenobyrinate <=> Hydrogenobyrinate a,c diamide. Hydrogenobyrinate + 2 L-Glutamine + 2 ATP + 2 H2O <=> Hydrogenobyrinate a,c diamide + 2 Orthophosphate + 2 L-Glutamate + 2 ADP (R05224, EC 6.3.5.9). Catalysed by cobyrinic acid a,c-diamide synthase: K3U93_08400.
11. Hydrogenobyrinate a,c diamide <=> Cob(II)yrinate a,c diamide. Hydrogenobyrinate a,c diamide + Cobalt ion + ATP + H2O <=> Cob(II)yrinate a,c diamide + Orthophosphate + ADP + H+ (R05227, EC 6.6.1.2). Catalysed by cobaltochelatase CobN: cobN (K3U93_13760).

[Reaction sequence 58 (genes listed for only part of it)]
1. L-Glutamate <=> L-Glutamyl-tRNA(Glu). tRNA(Glu) + L-Glutamate + ATP <=> L-Glutamyl-tRNA(Glu) + Diphosphate + AMP (R05578, EC 6.1.1.17). Catalysed by glutamyl-tRNA synthetase: gltX (K3U93_07595).
2. L-Glutamyl-tRNA(Glu) <=> (S)-4-Amino-5-oxopentanoate. Reaction R04109 (K3U93_20855), as in step 1 of reaction sequence 13.
3. (S)-4-Amino-5-oxopentanoate <=> 5-Aminolevulinate. Reaction R02272 (hemL), as in step 2 of reaction sequence 13.
4. 5-Aminolevulinate <=> Porphobilinogen. Reaction R00036 (hemB), as in step 3 of reaction sequence 13.
5. Porphobilinogen <=> Hydroxymethylbilane. Reaction R00084 (hemC), as in step 4 of reaction sequence 13.
6. Hydroxymethylbilane <=> Uroporphyrinogen III. Reaction R03165 (K3U93_02300, K3U93_20845), as in step 5 of reaction sequence 13.
7. Uroporphyrinogen III <=> Coproporphyrinogen III. Reaction R03197 (hemE), as in step 6 of reaction sequence 13.
8. Coproporphyrinogen III <=> Protoporphyrinogen IX. Reaction R03220 or R06895. No gene is listed for this step.
9. Protoporphyrinogen IX <=> Protoporphyrin. Protoporphyrinogen IX + 3 Oxygen <=> Protoporphyrin + 3 Hydrogen peroxide (R03222, EC 1.3.3.4). Catalysed by protoporphyrinogen/coproporphyrinogen III oxidase: K3U93_09050.
10. Protoporphyrin <=> Heme. Protoporphyrin + Fe2+ <=> Heme + 2 H+ (R00310, EC 4.98.1.1). Catalysed by protoporphyrin/coproporphyrin ferrochelatase: K3U93_10440.

[Reaction sequence 59 (genes listed for only part of it)]
1. GTP <=> 2,5-Diamino-6-(5-phospho-D-ribosylamino)pyrimidin-4(3H)-one. GTP + 4 H2O <=> Formate + 2,5-Diamino-6-(5-phospho-D-ribosylamino)pyrimidin-4(3H)-one + 2 Orthophosphate (R00425, EC 3.5.4.25). Catalysed by 3,4-dihydroxy 2-butanone 4-phosphate synthase / GTP cyclohydrolase II: K3U93_10070, ribB (K3U93_16410).
2. 2,5-Diamino-6-(5-phospho-D-ribosylamino)pyrimidin-4(3H)-one <=> 5-Amino-6-(5'-phosphoribosylamino)uracil. 2,5-Diamino-6-(5-phospho-D-ribosylamino)pyrimidin-4(3H)-one + H2O <=> 5-Amino-6-(5'-phosphoribosylamino)uracil + Ammonia (R03459, EC 3.5.4.26). Catalysed by diaminohydroxyphosphoribosylaminopyrimidine deaminase / 5-amino-6-(5-phosphoribosylamino)uracil reductase: ribD (K3U93_10050).
3. 5-Amino-6-(5'-phosphoribosylamino)uracil <=> 5-Amino-6-(5'-phospho-D-ribitylamino)uracil. 5-Amino-6-(5'-phospho-D-ribitylamino)uracil + NADP+ <=> 5-Amino-6-(5'-phosphoribosylamino)uracil + NADPH + H+ (R03458, EC 1.1.1.193). Catalysed by diaminohydroxyphosphoribosylaminopyrimidine deaminase / 5-amino-6-(5-phosphoribosylamino)uracil reductase: ribD.
4. 5-Amino-6-(5'-phospho-D-ribitylamino)uracil <=> 5-Amino-6-(1-D-ribitylamino)uracil. Reaction R07280. No gene is listed for this step.
5. New starting compound: D-Ribulose 5-phosphate <=> L-3,4-Dihydroxybutan-2-one 4-phosphate. D-Ribulose 5-phosphate <=> L-3,4-Dihydroxybutan-2-one 4-phosphate + Formate (R07281, EC 4.1.99.12). Catalysed by 3,4-dihydroxy 2-butanone 4-phosphate synthase / GTP cyclohydrolase II: K3U93_10070, ribB.
6. 5-Amino-6-(1-D-ribitylamino)uracil + L-3,4-Dihydroxybutan-2-one 4-phosphate <=> 6,7-Dimethyl-8-(D-ribityl)lumazine. 5-Amino-6-(1-D-ribitylamino)uracil + L-3,4-Dihydroxybutan-2-one 4-phosphate <=> 6,7-Dimethyl-8-(D-ribityl)lumazine + 2 H2O + Orthophosphate (R04457, EC 2.5.1.78). Catalysed by 6,7-dimethyl-8-ribityllumazine synthase: ribH (K3U93_10075).
7. 6,7-Dimethyl-8-(D-ribityl)lumazine <=> Riboflavin. 2 6,7-Dimethyl-8-(D-ribityl)lumazine <=> Riboflavin + 5-Amino-6-(1-D-ribitylamino)uracil (R00066, EC 2.5.1.9). Catalysed by riboflavin synthase: K3U93_10065.
8. Riboflavin <=> FMN. ATP + Riboflavin <=> ADP + FMN (R00549, EC 2.7.1.26). Catalysed by riboflavin kinase / FMN adenylyltransferase: K3U93_08515.
9. FMN <=> FAD. ATP + FMN <=> Diphosphate + FAD (R00161, EC 2.7.7.2). Catalysed by riboflavin kinase / FMN adenylyltransferase: K3U93_08515.

[Reaction sequence 60 (genes listed for only part of it)]
1. L-Leucine <=> 4-Methyl-2-oxopentanoate. L-Leucine + 2-Oxoglutarate <=> 4-Methyl-2-oxopentanoate + L-Glutamate (R01090, EC 2.6.1.42). Catalysed by branched-chain amino acid aminotransferase: K3U93_14635.
2. 4-Methyl-2-oxopentanoate + Enzyme N6-(lipoyl)lysine => [Dihydrolipoyllysine-residue (2-methylpropanoyl)transferase] S-(3-methylbutanoyl)dihydrolipoyllysine. 4-Methyl-2-oxopentanoate + Thiamin diphosphate <=> 3-Methyl-1-hydroxybutyl-ThPP + CO2 (R07601, EC 1.2.4.4). Catalysed by 2-oxoisovalerate dehydrogenase E1 component subunit alpha: pdhA (K3U93_16620); 2-oxoisovalerate dehydrogenase E1 component subunit beta: bkdB (K3U93_16615). Then: 3-Methyl-1-hydroxybutyl-ThPP + Enzyme N6-(lipoyl)lysine <=> [Dihydrolipoyllysine-residue (2-methylpropanoyl)transferase] S-(3-methylbutanoyl)dihydrolipoyllysine + Thiamin diphosphate (R07602, EC 1.2.4.4). Catalysed by 2-oxoisovalerate dehydrogenase E1 component subunit alpha: pdhA; 2-oxoisovalerate dehydrogenase E1 component subunit beta: bkdB.
3. [Dihydrolipoyllysine-residue (2-methylpropanoyl)transferase] S-(3-methylbutanoyl)dihydrolipoyllysine <=> 3-Methylbutanoyl-CoA + Enzyme N6-(dihydrolipoyl)lysine. 3-Methylbutanoyl-CoA + Enzyme N6-(dihydrolipoyl)lysine <=> CoA + [Dihydrolipoyllysine-residue (2-methylpropanoyl)transferase] S-(3-methylbutanoyl)dihydrolipoyllysine (R04097, EC 2.3.1.168). Catalysed by 2-oxoisovalerate dehydrogenase E2 component (dihydrolipoyl transacylase): K3U93_16610.
4. Enzyme N6-(dihydrolipoyl)lysine <=> Enzyme N6-(lipoyl)lysine. Reaction R07618 (lpdA), as in step 6 of reaction sequence 3.
5. From the product of step 3: 3-Methylbutanoyl-CoA <=> 3-Methylcrotonyl-CoA. 3-Methylbutanoyl-CoA + FAD <=> 3-Methylcrotonyl-CoA + FADH2 (R04095, EC 1.3.8.7). Catalysed by acyl-CoA dehydrogenase: K3U93_00515, K3U93_01285, K3U93_01475, K3U93_02045, K3U93_03485, K3U93_06900, K3U93_06930, K3U93_16485, K3U93_19785, K3U93_23850.
6. 3-Methylcrotonyl-CoA <=> 3-Methylglutaconyl-CoA. ATP + 3-Methylcrotonyl-CoA + HCO3- <=> ADP + Orthophosphate + 3-Methylglutaconyl-CoA (R04138, EC 6.4.1.4). Catalysed by 3-methylcrotonyl-CoA carboxylase alpha subunit: K3U93_16640; 3-methylcrotonyl-CoA carboxylase beta subunit: K3U93_16645.
7. 3-Methylglutaconyl-CoA <=> (S)-3-Hydroxy-3-methylglutaryl-CoA. Reaction R02085. No gene is listed for this step.
8. (S)-3-Hydroxy-3-methylglutaryl-CoA <=> Acetoacetate. (S)-3-Hydroxy-3-methylglutaryl-CoA <=> Acetyl-CoA + Acetoacetate (R01360, EC 4.1.3.4). Catalysed by hydroxymethylglutaryl-CoA lyase: K3U93_06905.

[Reaction sequence 61 (genes listed for only part of it)]
1. Chorismate <=> Isochorismate (R01717, EC 5.4.4.2). Catalysed by isochorismate synthase: K3U93_06050.
2. Isochorismate <=> 2-Succinyl-5-enolpyruvyl-6-hydroxy-3-cyclohexene-1-carboxylate. Isochorismate + 2-Oxoglutarate <=> 2-Succinyl-5-enolpyruvyl-6-hydroxy-3-cyclohexene-1-carboxylate + CO2 (R08165, EC 2.2.1.9). Catalysed by 2-succinyl-5-enolpyruvyl-6-hydroxy-3-cyclohexene-1-carboxylate synthase: menD (K3U93_20605).
3. 2-Succinyl-5-enolpyruvyl-6-hydroxy-3-cyclohexene-1-carboxylate <=> (1R,6R)-6-Hydroxy-2-succinylcyclohexa-2,4-diene-1-carboxylate. Reaction R08166. No gene is listed for this step.
4. (1R,6R)-6-Hydroxy-2-succinylcyclohexa-2,4-diene-1-carboxylate <=> 2-Succinylbenzoate. 2-Succinylbenzoate + H2O <=> (1R,6R)-6-Hydroxy-2-succinylcyclohexa-2,4-diene-1-carboxylate (R04031, EC 4.2.1.113). Catalysed by o-succinylbenzoate synthase: K3U93_20615.
5. 2-Succinylbenzoate <=> 2-Succinylbenzoyl-CoA. ATP + 2-Succinylbenzoate + CoA <=> AMP + Diphosphate + 2-Succinylbenzoyl-CoA (R04030, EC 6.2.1.26). Catalysed by o-succinylbenzoate---CoA ligase: menE (K3U93_20675).
6. 2-Succinylbenzoyl-CoA <=> 1,4-Dihydroxy-2-naphthoyl-CoA. 2-Succinylbenzoyl-CoA <=> 1,4-Dihydroxy-2-naphthoyl-CoA + H2O (R07263, EC 4.1.3.36). Catalysed by naphthoate synthase: K3U93_20645.
7. 1,4-Dihydroxy-2-naphthoyl-CoA <=> 1,4-Dihydroxy-2-naphthoate. 1,4-Dihydroxy-2-naphthoyl-CoA + H2O <=> 1,4-Dihydroxy-2-naphthoate + CoA (R07262, EC 3.1.2.28). Catalysed by 1,4-dihydroxy-2-naphthoyl-CoA hydrolase: K3U93_12545.
8. 1,4-Dihydroxy-2-naphthoate + all-trans-Polyprenyl diphosphate <=> Demethylmenaquinol. all-trans-Polyprenyl diphosphate + 1,4-Dihydroxy-2-naphthoate <=> Demethylmenaquinol + Diphosphate + CO2 (R10757, EC 2.5.1.74). Catalysed by 1,4-dihydroxy-2-naphthoate polyprenyltransferase: K3U93_20715, K3U93_21030.
9. Demethylmenaquinol <=> Menaquinol. Demethylmenaquinol + S-Adenosyl-L-methionine <=> Menaquinol + S-Adenosyl-L-homocysteine (R09736, EC 2.1.1.163). Catalysed by demethylmenaquinone methyltransferase / 2-methoxy-6-polyprenyl-1,4-benzoquinol methylase: K3U93_20585.

[Reaction sequence 62 (genes listed for only part of it)]
1. D-Glyceraldehyde 3-phosphate + Pyruvate <=> 1-Deoxy-D-xylulose 5-phosphate. Pyruvate + D-Glyceraldehyde 3-phosphate <=> 1-Deoxy-D-xylulose 5-phosphate + CO2 (R05636, EC 2.2.1.7). Catalysed by 1-deoxy-D-xylulose-5-phosphate synthase: dxs (K3U93_09025).
2. 1-Deoxy-D-xylulose 5-phosphate <=> 2-C-Methyl-D-erythritol 4-phosphate. 2-C-Methyl-D-erythritol 4-phosphate + NADP+ <=> 1-Deoxy-D-xylulose 5-phosphate + NADPH + H+ (R05688, EC 1.1.1.267). Catalysed by 1-deoxy-D-xylulose-5-phosphate reductoisomerase: dxr (K3U93_08150).
3. 2-C-Methyl-D-erythritol 4-phosphate <=> 4-(Cytidine 5'-diphospho)-2-C-methyl-D-erythritol. 2-C-Methyl-D-erythritol 4-phosphate + CTP <=> 4-(Cytidine 5'-diphospho)-2-C-methyl-D-erythritol + Diphosphate (R05633, EC 2.7.7.60). Catalysed by 2-C-methyl-D-erythritol 4-phosphate cytidylyltransferase: ispD (K3U93_22775).
4. 4-(Cytidine 5'-diphospho)-2-C-methyl-D-erythritol <=> 2-Phospho-4-(cytidine 5'-diphospho)-2-C-methyl-D-erythritol. 4-(Cytidine 5'-diphospho)-2-C-methyl-D-erythritol + ATP <=> 2-Phospho-4-(cytidine 5'-diphospho)-2-C-methyl-D-erythritol + ADP (R05634, EC 2.7.1.148). Catalysed by 4-diphosphocytidyl-2-C-methyl-D-erythritol kinase: K3U93_19425.
5. 2-Phospho-4-(cytidine 5'-diphospho)-2-C-methyl-D-erythritol <=> 2-C-Methyl-D-erythritol 2,4-cyclodiphosphate. 2-Phospho-4-(cytidine 5'-diphospho)-2-C-methyl-D-erythritol <=> 2-C-Methyl-D-erythritol 2,4-cyclodiphosphate + CMP (R05637, EC 4.6.1.12). Catalysed by 2-C-methyl-D-erythritol 2,4-cyclodiphosphate synthase: ispF (K3U93_22770).
6. 2-C-Methyl-D-erythritol 2,4-cyclodiphosphate <=> 1-Hydroxy-2-methyl-2-butenyl 4-diphosphate. 2-C-Methyl-D-erythritol 2,4-cyclodiphosphate + 2 Reduced ferredoxin <=> 1-Hydroxy-2-methyl-2-butenyl 4-diphosphate + H2O + 2 Oxidized ferredoxin (R08689, EC 1.17.7.1). Catalysed by (E)-4-hydroxy-3-methylbut-2-enyl-diphosphate synthase: ispG (K3U93_08160). Alternatively: 1-Hydroxy-2-methyl-2-butenyl 4-diphosphate + H2O + Oxidized flavodoxin <=> 2-C-Methyl-D-erythritol 2,4-cyclodiphosphate + Reduced flavodoxin (R10859, EC 1.17.7.3). Catalysed by (E)-4-hydroxy-3-methylbut-2-enyl-diphosphate synthase: ispG.
7. 1-Hydroxy-2-methyl-2-butenyl 4-diphosphate <=> Isopentenyl diphosphate. 1-Hydroxy-2-methyl-2-butenyl 4-diphosphate + 2 Reduced ferredoxin + 2 H+ <=> Isopentenyl diphosphate + 2 Oxidized ferredoxin + H2O (R05884, EC 1.17.7.4). Catalysed by 4-hydroxy-3-methylbut-2-en-1-yl diphosphate reductase: K3U93_18990.
8. Isopentenyl diphosphate <=> Dimethylallyl diphosphate. Reaction R01123. No gene is listed for this step.

[Reaction sequence 63]
1. L-Glutamine <=> Carbamoyl phosphate. Reaction R00575 (carB, carA), as in step 2 of reaction sequence 21.
2. Carbamoyl phosphate <=> N-Carbamoyl-L-aspartate. Carbamoyl phosphate + L-Aspartate <=> Orthophosphate + N-Carbamoyl-L-aspartate (R01397, EC 2.1.3.2). Catalysed by aspartate carbamoyltransferase catalytic subunit: K3U93_09935.
3. N-Carbamoyl-L-aspartate <=> (S)-Dihydroorotate. (S)-Dihydroorotate + H2O <=> N-Carbamoyl-L-aspartate (R01993, EC 3.5.2.3). Catalysed by dihydroorotase: K3U93_09940.
4. (S)-Dihydroorotate <=> Orotate. (S)-Dihydroorotate + Fumarate <=> Orotate + Succinate (R01867, EC 1.3.98.1). Catalysed by dihydroorotate dehydrogenase (fumarate): K3U93_06375. Alternatively: (S)-Dihydroorotate + Quinone <=> Orotate + Hydroquinone (R01868, EC 1.3.5.2). Catalysed by dihydroorotate dehydrogenase: K3U93_14030.
5. Orotate + 5-Phospho-alpha-D-ribose 1-diphosphate <=> Orotidine 5'-phosphate. Orotidine 5'-phosphate + Diphosphate <=> Orotate + 5-Phospho-alpha-D-ribose 1-diphosphate (R01870, EC 2.4.2.10). Catalysed by orotate phosphoribosyltransferase: pyrE (K3U93_02800).
6. Orotidine 5'-phosphate <=> UMP. Orotidine 5'-phosphate <=> UMP + CO2 (R00965, EC 4.1.1.23). Catalysed by orotidine-5'-phosphate decarboxylase: pyrF (K3U93_09960).

[Reaction sequence 64 (genes listed for only part of it)]
1. Phosphoenolpyruvate + D-Erythrose 4-phosphate <=> 2-Dehydro-3-deoxy-D-arabino-heptonate 7-phosphate. Phosphoenolpyruvate + D-Erythrose 4-phosphate + H2O <=> 2-Dehydro-3-deoxy-D-arabino-heptonate 7-phosphate + Orthophosphate (R01826, EC 2.5.1.54). Catalysed by 3-deoxy-7-phosphoheptulonate synthase: K3U93_14355.
2. 2-Dehydro-3-deoxy-D-arabino-heptonate 7-phosphate <=> 3-Dehydroquinate. 2-Dehydro-3-deoxy-D-arabino-heptonate 7-phosphate <=> 3-Dehydroquinate + Orthophosphate (R03083, EC 4.2.3.4). Catalysed by 3-dehydroquinate synthase: aroB (K3U93_09815).
3. 3-Dehydroquinate <=> 3-Dehydroshikimate. 3-Dehydroquinate <=> 3-Dehydroshikimate + H2O (R03084, EC 4.2.1.10). Catalysed by 3-dehydroquinate dehydratase II: aroQ (K3U93_09820).
4. 3-Dehydroshikimate <=> Shikimate. Reaction R02413. No gene is listed for this step.
5. Shikimate <=> Shikimate 3-phosphate. ATP + Shikimate <=> ADP + Shikimate 3-phosphate (R02412, EC 2.7.1.71). Catalysed by shikimate kinase: K3U93_09810.
6. Shikimate 3-phosphate <=> 5-O-(1-Carboxyvinyl)-3-phosphoshikimate. Phosphoenolpyruvate + Shikimate 3-phosphate <=> Orthophosphate + 5-O-(1-Carboxyvinyl)-3-phosphoshikimate (R03460, EC 2.5.1.19). Catalysed by 3-phosphoshikimate 1-carboxyvinyltransferase: aroA (K3U93_05970).
7. 5-O-(1-Carboxyvinyl)-3-phosphoshikimate <=> Chorismate. 5-O-(1-Carboxyvinyl)-3-phosphoshikimate <=> Chorismate + Orthophosphate (R01714, EC 4.2.3.5). Catalysed by chorismate synthase: aroC (K3U93_09805).

[Reaction sequence 65]
1. 5-Amino-6-(1-D-ribitylamino)uracil <=> 5-Amino-5-(4-hydroxybenzyl)-6-(D-ribitylimino)-5,6-dihydrouracil. 5-Amino-6-(1-D-ribitylamino)uracil + L-Tyrosine + S-Adenosyl-L-methionine <=> 5-Amino-5-(4-hydroxybenzyl)-6-(D-ribitylimino)-5,6-dihydrouracil + Iminoglycine + L-Methionine + 5'-Deoxyadenosine (R12161, EC 2.5.1.147). Catalysed by FO synthase: K3U93_18445.
2. 5-Amino-5-(4-hydroxybenzyl)-6-(D-ribitylimino)-5,6-dihydrouracil <=> 7,8-Didemethyl-8-hydroxy-5-deazariboflavin. 5-Amino-5-(4-hydroxybenzyl)-6-(D-ribitylimino)-5,6-dihydrouracil + S-Adenosyl-L-methionine <=> 7,8-Didemethyl-8-hydroxy-5-deazariboflavin + Ammonia + L-Methionine + 5'-Deoxyadenosine (R12162, EC 4.3.1.32). Catalysed by FO synthase: K3U93_18445.
3. New starting compound: (2S)-2-Phospholactate <=> (2S)-Lactyl-2-diphospho-5'-guanosine. (2S)-2-Phospholactate + GTP <=> (2S)-Lactyl-2-diphospho-5'-guanosine + Diphosphate (R09397, EC 2.7.7.68). Catalysed by 2-phospho-L-lactate/phosphoenolpyruvate guanylyltransferase: cofC (K3U93_07645).
4. (2S)-Lactyl-2-diphospho-5'-guanosine + 7,8-Didemethyl-8-hydroxy-5-deazariboflavin <=> Coenzyme F420-0. 7,8-Didemethyl-8-hydroxy-5-deazariboflavin + (2S)-Lactyl-2-diphospho-5'-guanosine <=> Coenzyme F420-0 + GMP (R09398, EC 2.7.8.28). Catalysed by LPPG:FO 2-phospho-L-lactate transferase: cofD (K3U93_05775).
5. Coenzyme F420-0 <=> Coenzyme F420-1. Coenzyme F420-0 + GTP + L-Glutamate <=> Coenzyme F420-1 + GDP + Orthophosphate (R09399, EC 6.3.2.31). Catalysed by dehydro coenzyme F420 reductase / coenzyme F420-0:L-glutamate ligase / coenzyme F420-1:gamma-L-glutamate ligase: K3U93_05770.
6. Coenzyme F420-1 <=> Coenzyme F420. Coenzyme F420-1 + GTP + L-Glutamate <=> Coenzyme F420 + GDP + Orthophosphate (R09400, EC 6.3.2.34). Catalysed by dehydro coenzyme F420 reductase / coenzyme F420-0:L-glutamate ligase / coenzyme F420-1:gamma-L-glutamate ligase: K3U93_05770.

[Reaction sequence 66 (genes listed for only part of it)]
1. Sulfur-carrier protein <=> Adenylyl-[sulfur-carrier protein]. Reaction R07459. No gene is listed for this step.
2. Adenylyl-[sulfur-carrier protein] <=> Thiocarboxy-[sulfur-carrier protein]. Reaction R07461. No gene is listed for this step.
3. New starting compound: Glycine <=> Iminoglycine. Glycine + Oxygen <=> Iminoglycine + Hydrogen peroxide (R07463, EC 1.4.3.19). Catalysed by glycine oxidase: thiO (K3U93_03025).
4. 1-Deoxy-D-xylulose 5-phosphate + Iminoglycine + Thiocarboxy-[sulfur-carrier protein] <=> 2-[(2R,5Z)-2-Carboxy-4-methylthiazol-5(2H)-ylidene]ethyl phosphate. 1-Deoxy-D-xylulose 5-phosphate + Iminoglycine + Thiocarboxy-[sulfur-carrier protein] <=> 2-[(2R,5Z)-2-Carboxy-4-methylthiazol-5(2H)-ylidene]ethyl phosphate + Sulfur-carrier protein + 2 H2O (R10247, EC 2.8.1.10). Catalysed by thiazole synthase: K3U93_03035.
5. 2-[(2R,5Z)-2-Carboxy-4-methylthiazol-5(2H)-ylidene]ethyl phosphate <=> 2-(2-Carboxy-4-methylthiazol-5-yl)ethyl phosphate. Reaction R09977. No gene is listed for this step.
6. New starting compound: Aminoimidazole ribotide <=> 4-Amino-2-methyl-5-(phosphooxymethyl)pyrimidine. Aminoimidazole ribotide + S-Adenosyl-L-methionine <=> 4-Amino-2-methyl-5-(phosphooxymethyl)pyrimidine + 5'-Deoxyadenosine + L-Methionine + Formate + CO (R03472, EC 4.1.99.17). Catalysed by phosphomethylpyrimidine synthase: thiC (K3U93_03095).
7. 4-Amino-2-methyl-5-(phosphooxymethyl)pyrimidine <=> 4-Amino-5-hydroxymethyl-2-methylpyrimidine diphosphate. ATP + 4-Amino-2-methyl-5-(phosphooxymethyl)pyrimidine <=> ADP + 4-Amino-5-hydroxymethyl-2-methylpyrimidine diphosphate (R04509, EC 2.7.4.7). Catalysed by hydroxymethylpyrimidine/phosphomethylpyrimidine kinase: thiD (K3U93_03090).

This pathway is Metabolic pathways - Mycobacterium malmoense.
KEGG pathway mmam01100
